AGORA 1.03 Anaerofustis stercorihominis DSM 17244: CoA synthesis
Organism: Anaerofustis stercorihominis DSM 17244
10 reactions and 9 genes.

reaction | equation | compartment | EC | gene rule | PMID
acyl-carrier protein synthase | apoprotein + CoA → acyl carrier protein + H+ + adenosine 3,5-bismonophosphate(4-) | cytosol | 2.7.8.7 | 6666666.58838.peg.1101 | -
3-methyl-2-oxobutanoate hydroxymethyltransferase | 3-methyl-2-oxobutanoate + H2O + 5,10-Methylenetetrahydrofolate → 2-Dehydropantoate + 5,6,7,8-Tetrahydrofolate | cytosol | 2.1.2.11 | 6666666.58838.peg.1822 | -
2 dehydropantoate 2 reductase | 2-Dehydropantoate + H+ + NADPH ⇌ NADP+ + (R)-Pantoate | cytosol | - | 6666666.58838.peg.69 or 6666666.58838.peg.984 | -
pantothenate synthase | beta-alanine + ATP + (R)-Pantoate → AMP + H+ + (R)-Pantothenate + Diphosphate | cytosol | 6.3.2.1 | 6666666.58838.peg.1823 | -
Pantothenate Kinase | ATP + (R)-Pantothenate → D-4-Phosphopantothenate + ADP + H+ | cytosol | 2.7.1.33 | 6666666.58838.peg.1734 | -
Phosphopantothenate-Cysteine Ligase | D-4-Phosphopantothenate + ATP + L-cysteine → N-((R)-4-Phosphopantothenoyl)-L-cysteine + AMP + H+ + Diphosphate | cytosol | 6.3.2, 6.3.2.5 | 6666666.58838.peg.1825 | -
Phosphopantothenoylcysteine Decarboxylase | N-((R)-4-Phosphopantothenoyl)-L-cysteine + H+ → CO2 + Pantetheine 4-phosphate | cytosol | 4.1.1.36 | 6666666.58838.peg.1825 and 6666666.58838.peg.1825 | -
Phosphopantetheine Adenylyltransferase (Ec 2.7.7.3) | ATP + H+ + Pantetheine 4-phosphate → Dephospho-CoA + Diphosphate | cytosol | - | 6666666.58838.peg.1909 | -
Dephospho Coenzyme A Kinase | ATP + Dephospho-CoA → ADP + CoA + H+ | cytosol | 2.7.1.24 | 6666666.58838.peg.861 | -
(R)-4-Phosphopantothenate:L-Cysteine Ligase Ec:6.3.2.5 | D-4-Phosphopantothenate + CTP + L-cysteine → N-((R)-4-Phosphopantothenoyl)-L-cysteine + CMP + H+ + Diphosphate | cytosol | - | 6666666.58838.peg.1825 | -

Genes: 6666666.58838.peg.1101, 6666666.58838.peg.861, 6666666.58838.peg.69, 6666666.58838.peg.984, 6666666.58838.peg.1822, 6666666.58838.peg.1823, 6666666.58838.peg.1734, 6666666.58838.peg.1825, 6666666.58838.peg.1909